AGORA2 Stenotrophomonas maltophilia EPM1: genome-scale metabolic model of Stenotrophomonas maltophilia EPM1 (version 2.01)
AGORA2 reconstructs the metabolism of human-associated microbes: drafts from KBase/ModelSEED refined with the DEMETER pipeline (Heinken et al. 2023, PMID 36658342).

The model has 1706 reactions, 1727 metabolites and 1144 genes. Metabolites by compartment: cytosol 1507, extracellular space 110, periplasm 110.

Subsystems (reactions, genes):
- Transport, periplasmatic: 216, 0
- Glycerophospholipid metabolism: 157, 60
- Exchange/demand reaction: 119, 114
- Fatty acid synthesis: 111, 27
- Nucleotide interconversion: 54, 57
- Valine, leucine, and isoleucine metabolism: 50, 59
- Xenobiotics metabolism: 40, 54
- Arginine and proline metabolism: 33, 48
- Folate metabolism: 31, 39
- Methionine and cysteine metabolism: 30, 40
- Glycolysis/gluconeogenesis: 30, 56
- Lipopolysaccharide biosynthesis: 30, 23
- Cell wall biosynthesis: 29, 33
- Fatty acid oxidation: 28, 26
- Glycine, serine, alanine, and threonine metabolism: 25, 46
- Citric acid cycle: 24, 27
- Flavonoid, isoflavonoid, and polyphenol metabolism: 24, 30
- Pyruvate metabolism: 23, 44
- Ubiquinone and other terpenoid-quinone biosynthesis: 21, 11
- Tryptophan metabolism: 21, 34
- Histidine metabolism: 21, 40
- Pentose phosphate pathway: 20, 30
- Peptide metabolism: 19, 9
- NAD metabolism: 19, 25
- Miscellaneous: 18, 36
- Reactions with no subsystem: 18, 14
- Terpenoid backbone biosynthesis: 18, 17
- Phenylalanine metabolism: 18, 32
- Starch and sucrose metabolism: 17, 21
- Pyrimidine catabolism: 16, 27
- Vitamin B12 metabolism: 16, 9
- Aminosugar metabolism: 16, 32
- Vitamin B6 metabolism: 15, 17
- Lysine metabolism: 13, 17
- Fructose and mannose metabolism: 13, 22
- Alanine and aspartate metabolism: 13, 23
- Vitamin B2 metabolism: 13, 19
- Propanoate metabolism: 12, 20
- Pentose and glucuronate interconversions: 12, 16
- Purine synthesis: 12, 19
- Beta-alanine metabolism: 11, 22
- CoA synthesis: 11, 17
- Glyoxylate and dicarboxylate metabolism: 11, 26
- Purine catabolism: 11, 22
- Glutathione metabolism: 10, 29
- N-glycan degradation: 10, 14
- Glutamate metabolism: 10, 13
- Inositol phosphate metabolism: 10, 9
- Tyrosine metabolism: 9, 31
- Urea cycle: 9, 18
- Pyrimidine synthesis: 9, 30
- Heme synthesis: 9, 10
- Butanoate metabolism: 8, 17
- Thiamine metabolism: 8, 9
- Galactose metabolism: 8, 9
- Sphingolipid metabolism: 7, 5
- Drug metabolism: 7, 4
- Biotin metabolism: 7, 12
- Sulfur metabolism: 7, 17
- Methane metabolism: 5, 5
- Nucleotide sugar metabolism: 5, 14
- Cholesterol metabolism: 5, 8
- O-glycan degradation: 5, 4
- Others: 5, 12
- Unassigned: 5, 5
- Benzoate degradation: 4, 4
- Aminobenzoate degradation: 4, 9
- Nucleotide salvage pathway: 4, 6
- Phenylpropanoid biosynthesis: 4, 2
- Bile acid metabolism: 4, 5
- Selenoamino acid metabolism: 4, 8
- Zeatin biosynthesis: 3, 3
- Fluorobenzoate degradation: 3, 1
- Steroid metabolism: 3, 8
- Clavulanic acid biosynthesis: 3, 1
- Squalene and cholesterol synthesis: 3, 5
- Geraniol degradation: 3, 8
- Fatty acid biosynthesis: 3, 4
- Taurine and hypotaurine metabolism: 3, 4
- ROS detoxification: 3, 17
- Chlorocyclohexane and chlorobenzene degradation: 2, 1
- Toluene degradation: 2, 5
- Carbon fixation pathways in prokaryotes: 2, 14
- Plant polysaccharide degradation: 2, 2
- Atrazine degradation: 2, 2
- Cyanoamino acid metabolism: 2, 4
- Ascorbate and aldarate metabolism: 2, 3
- tRNA Charging: 2, 3
- Tetrahydrobiopterin metabolism: 2, 2
- Limonene and pinene degradation: 2, 2
- Vitamin A metabolism: 2, 7
- Bile acid synthesis: 2, 8
- alpha-Linolenic acid metabolism: 1, 1
- Ether lipid metabolism: 1, 1
- Stilbene, coumarine and lignin synthesis: 1, 2
- Transport, extracellular: 1, 0
- C5-branched dibasic acid metabolism: 1, 2
- Caffeine metabolism: 1, 1
- Diphthamide synthesis: 1, 1
- Arachidonic acid metabolism: 1, 7
- Biosynthesis of siderophore group nonribosomal peptides: 1, 4
- Naphthalene degradation: 1, 1
- D-Arginine and D-ornithine metabolism: 1, 1
- Oxidative phosphorylation: 1, 4
- Phosphonate and phosphinate metabolism: 1, 1
- Carbon fixation in photosynthetic organisms: 1, 1